Purine metabolism in an organism or community that the file does not name
Subsystem of SRR9220014.asm1 (Gibbons-Lab/2021_microbiome_course_data), a genome-scale metabolic model of an organism or community that the file does not name. It holds 11 reactions and 11 genes.
The model file names no subsystems; reactions are grouped by the subsystem or pathway that their identifiers have in BiGG, VMH, KEGG or MetaCyc, so a group may be only a fragment of its pathway.

1. DGTP:pyruvate 2-O-phosphotransferase, cytosol (AGPOP), EC 2.7.1.40
   DGDP + H+ + Phosphoenolpyruvate → DGTP + Pyruvate  (cytosol)
   Genes: k141_1380_1 or k141_629_114 or k141_629_294

2. Allantoin transport in via proton symport (ALLTNt2r)
   Allantoin [extracellular space] + H+ [extracellular space] → Allantoin [cytosol] + H+ [cytosol]
   Genes: k141_2189_19

3. ANTDR
   ATP + Reduced FMN → DATP + FMN C17H19N4O9P + H2O  (cytosol)
   Genes: k141_2383_8

4. Deoxyguanosine kinase (DGNSK), EC 2.7.1.113, 2.7.1.145, 2.7.1.74
   ATP + Deoxyguanosine → ADP + DGMP + H+  (cytosol)
   Genes: k141_1450_29

5. GDPDPKE
   ATP + GTP + 6 H+ → AMP + PppGpp  (cytosol)
   Genes: k141_1450_27

6. GDTPR
   H2O + PppGpp → 8 H+ + Phosphate + Guanosine 3',5'-bis(diphosphate)  (cytosol)
   Genes: k141_1188_237

7. PPGPPDPE
   H2O + PppGpp → GTP + 7 H+ + Diphosphate  (cytosol)
   Genes: k141_1450_27

8. Ribosylpyrimidine nucleosidase (GNNUC), EC 3.2.2.1, 3.2.2.8
   Guanosine + H2O → Guanine + D-Ribose  (cytosol)
   Genes: k141_1622_88 or k141_827_81

9. Nucleoside diphosphate kinase  ATPIDP (NDPK9), EC 2.7.4.6
   ATP + IDP ⇌ ADP + ITP  (cytosol)
   Genes: k141_1188_257

10. RNTR2_2
   Reduced FMN + GTP → DGTP + FMN C17H19N4O9P + H2O  (cytosol)
   Genes: k141_2383_8

11. DATP:pyruvate O2-phosphotransferase Purine metabolism EC:2.7.1.40 (r0280)
   DADP + H+ + Phosphoenolpyruvate → DATP + Pyruvate  (cytosol)
   Genes: k141_1380_1 or k141_629_294

Genes: k141_1380_1, k141_629_114, k141_629_294, k141_2189_19, k141_2383_8, k141_1450_29, k141_1450_27, k141_1188_237, k141_1622_88, k141_827_81, k141_1188_257